Streptomycin biosynthesis - Staphylococcus aureus M1 (MRSA)
KEGG pathway saum00521
Organism: Staphylococcus aureus M1 (MRSA) (Prokaryotes > Bacteria > Bacilli > Staphylococcus)
Projected from a reference pathway through KEGG orthologs, so not all of it need apply to this organism.
Class: Metabolism > Biosynthesis of other secondary metabolites

Streptomycin is an aminocyclitol-aminoglycoside antibiotic produced by Streptomyces griseus. Streptomycin consists of aminocyclitol (streptidine), 6-deoxyhexose (streptose), and N-methyl-L-glucosamine moieties, which are formed by independent biosynthetic pathways. All of the moieties are derived from D-glucose. The streptidine moiety is synthesized via myo-inositol, which is then oxidized at C-1 and transaminated to give scyllo-inosamine. After phosphorylation, the compound is transamidinated by arginine. The same procedure is repeated at the C-3 position. The streptose moiety is made from D-glucose via a dTDP-glucose pathway. The exact biosynthetic route for the N-methyl-L-glucosamine moiety is unknown, though the biosynthetic gene cluster have been proposed.

## Reactions
  D-Glucose 1-phosphate <=> D-Glucose 6-phosphate (R08639, EC 5.4.2.2). Catalysed by phosphoglucomutase: BN843_25290.
  1D-myo-Inositol 3-phosphate => myo-Inositol. 1D-myo-Inositol 3-phosphate + H2O <=> myo-Inositol + Orthophosphate (R01187, EC 3.1.3.25). Catalysed by myo-inositol-1(or 4)-monophosphatase: BN843_10120, BN843_23480.
  D-Glucose => D-Glucose 6-phosphate. ATP + D-Glucose <=> ADP + D-Glucose 6-phosphate (R00299, EC 2.7.1.2). Catalysed by glucokinase: BN843_15520.
